Citrate cycle (TCA cycle) in an organism or community that the file does not name
Subsystem of iMF217_v2 (mfondi/CDKL5_recombinant_production), a genome-scale metabolic model of an organism or community that the file does not name. It holds 12 reactions and 11 genes.
The model file names no subsystems; reactions are grouped by the subsystem or pathway that their identifiers have in BiGG, VMH, KEGG or MetaCyc, so a group may be only a fragment of its pathway.

- NADP + Isocitrate <=> NADPH + H+ + Oxalosuccinate in the cytosol. Isocitrate:NADP+ oxidoreductase (decarboxylating) (EC 1.1.1.42), encoded by PSHA_RS06415 and PSHA_RS08470. KEGG_RID:R01899
PROTEIN_CLASS:1.1.1.42
- H+ + Oxalosuccinate => CO2 + 2-Oxoglutarate in the cytosol. Oxalosuccinate:NADP+ oxidoreductase (decarboxylating) (EC 1.1.1.42, 4.1.1.-), encoded by PSHA_RS06415 and PSHA_RS08470. KEGG_RID:R00268
PROTEIN_CLASS:1.1.1.42
- NAD + Isocitrate <=> NADH + CO2 + 2-Oxoglutarate in the cytosol. Isocitrate:NAD+ oxidoreductase (decarboxylating) (EC 1.1.1.286, 1.1.1.41), encoded by PSHA_RS17080. KEGG_RID:R00709
PROTEIN_CLASS:1.1.1.41
- 2-Oxoglutarate + TPP + H+ => CO2 + 3-Carboxy-1-hydroxypropyl-ThPP in the cytosol. 2-Oxoglutarate:Thiamin diphosphate 2-oxidoreductase(decarboxylating (EC 1.2.4.2), encoded by PSHA_RS08075. KEGG_RID:R00621
PROTEIN_CLASS:1.2.4.2
- Lipoamide + 3-Carboxy-1-hydroxypropyl-ThPP <=> TPP + S-Succinyldihydrolipoamide in the cytosol. 3-Carboxy-1-hydroxypropyl-ThPP:lipoamde (EC 1.2.4.2), encoded by PSHA_RS08075. KEGG_RID:R03316
PROTEIN_CLASS:1.2.4.2
- Succinyl-CoA + Dihydrolipoamide <=> CoA + S-Succinyldihydrolipoamide in the cytosol. succinyl-CoA:enzyme N6-(dihydrolipoyl)lysine S-succinyltransferase (EC 2.3.1.61), encoded by PSHA_RS08070. KEGG_RID:R02570
PROTEIN_CLASS:2.3.1.61
- NAD + L-Malate <=> NADH + Oxaloacetate + H+ in the cytosol. (S)-malate:NAD+ oxidoreductase (EC 1.1.1.299, 1.1.1.37), encoded by PSHA_RS13080. KEGG_RID:R00342
- CoA + H+ + Citrate <=> H2O + Acetyl-CoA + Oxaloacetate in the cytosol. Citrate oxaloacetate-lyase ((pro-3S)-CH2COO- -> acetyl-CoA) (EC 2.3.3.1, 2.3.3.16, 2.3.3.3), encoded by PSHA_RS08100. KEGG_RID:R00351
PROTEIN_CLASS:2.3.3.3
- L-Malate => H2O + Fumarate in the cytosol. (S)-Malate hydro-lyase (EC 4.2.1.2), encoded by PSHA_RS05785. KEGG_RID:R01082
- ATP + CoA + Succinate => ADP + Phosphate + Succinyl-CoA in the cytosol. Succinate:CoA ligase (ADP-forming) (EC 6.2.1.5), encoded by PSHA_RS08065 and PSHA_RS08060. KEGG_RID:R00405
PROTEIN_CLASS:6.2.1.5
- Citrate <=> H2O + cis-Aconitate in the cytosol. citrate hydro-lyase (EC 4.2.1.3, 4.2.1.4), encoded by PSHA_RS00810. KEGG_RID:R01325
PROTEIN_CLASS:4.2.1.3
- Isocitrate <=> H2O + cis-Aconitate in the cytosol. isocitrate hydro-lyase (EC 4.2.1.3), encoded by PSHA_RS00810. KEGG_RID:R01900
PROTEIN_CLASS:4.2.1.3